One subsystem of Microcystis_aeruginosa_PCC_9809_net_KBase_model (jackmeersman/ComputationalBiologyResearch), a genome-scale metabolic model of Microcystis aeruginosa PCC 9809: 3 reactions and 3 genes.
The model file names no subsystems; reactions are grouped by the subsystem or pathway that their identifiers have in BiGG, VMH, KEGG or MetaCyc, so a group may be only a fragment of its pathway.

1. 5,6-dihydro-5-fluorouracil amidohydrolase, EC 3.5.2.2
   H2O + 5-Fluorodihydrouracil <=> H+ + 2-Fluoro-3-ureidopropionic acid  (cytosol_0)
   Genes: kb|g.24956.CDS.3160

2. 5 fluorouridine monophosphate diphosphate phospho alpha D ribosyl transferase, EC 2.4.2.10
   PRPP + 5-FU <=> PPi + 5-Fluorouridine monophosphate  (cytosol_0)
   Genes: kb|g.24956.CDS.3996

3. 5'-deoxy-5-fluorocytidine aminohydrolase, EC 3.5.4.5
   H2O + H+ + 5'-Deoxy-5-fluorocytidine <=> NH3 + Doxifluridine  (cytosol_0)
   Genes: kb|g.24956.CDS.3178

Subsystem: Drug metabolism - other enzymes